Reactions with no subsystem in an organism or community that the file does not name (part 3 of 3)
Subsystem of vnat (stelmo/VibrioNatriegens), a genome-scale metabolic model of an organism or community that the file does not name. It holds 755 reactions and 649 genes.

490. pgm (18796)
   alpha-D-ribose 1-phosphate ⇌ D-ribose 5-phosphate  (cytosol)
   Genes: PN96_RS09435

491. fadJfadB (31170)
   NAD(+) + (3S)-hydroxytetradecanoyl-CoA ⇌ H(+) + NADH + 3-oxotetradecanoyl-CoA  (cytosol)
   Genes: PN96_RS02850 and PN96_RS13415

492. pcaF (31094)
   CoA + 3-oxotetradecanoyl-CoA → acetyl-CoA + dodecanoyl-CoA  (cytosol)
   Genes: PN96_RS18955

493. putA (30238)
   H2O + NAD(+) + L-glutamate 5-semialdehyde → 2 H(+) + L-glutamate + NADH  (cytosol)
   Genes: PN96_RS16400 or PN96_RS19745

494. ushA-surE (30818)
   beta-nicotinamide D-ribonucleotide + H2O → beta-nicotinamide D-riboside + phosphate  (cytosol)
   Genes: PN96_RS07630 or PN96_RS09825 or PN96_RS21040 or PN96_RS01130 or PN96_RS21635

495. pncC (12403)
   beta-nicotinamide D-ribonucleotide + H2O → NH4(+) + nicotinate beta-D-ribonucleotide  (cytosol)
   Genes: PN96_RS01155

496. fabV (41812)
   H(+) + NADPH + (2E)-butenoyl-[ACP] → NADP(+) + butanoyl-[ACP]  (cytosol)
   Genes: PN96_RS07515 and PN96_RS20950

497. rhaD (19689), EC 4.1.2.19
   L-rhamnulose 1-phosphate ⇌ (S)-lactaldehyde + dihydroxyacetone phosphate  (cytosol)
   Genes: PN96_RS10480

498. glyA-glyA2 (47107)
   H2O + glycine + 5,10-methylenetetrahydromethanopterin ⇌ L-serine + 5,6,7,8-tetrahydromethanopterin  (cytosol)
   Genes: PN96_RS22490 or PN96_RS10090 or PN96_RS21240

499. pssA (16916)
   L-serine + a CDP-1,2-diacyl-sn-glycerol ⇌ H(+) + a 1,2-diacyl-sn-glycero-3-phospho-L-serine + CMP  (cytosol)
   Genes: PN96_RS00040

500. sdaA (40666)
   L-serine → H2O + 2-aminoprop-2-enoate  (cytosol)
   Genes: PN96_RS17365 or PN96_RS22460 or PN96_RS04280

501. ilvA (19172)
   L-serine → pyruvate + NH4(+)  (cytosol)
   Genes: PN96_RS13635

502. purH (22195)
   (6R)-10-formyltetrahydrofolate + 5-amino-1-(5-phospho-beta-D-ribosyl)imidazole-4-carboxamide ⇌ (6S)-5,6,7,8-tetrahydrofolate + 5-formamido-1-(5-phospho-D-ribosyl)imidazole-4-carboxamide  (cytosol)
   Genes: PN96_RS00180

503. purH (18448)
   H2O + IMP ⇌ 5-formamido-1-(5-phospho-D-ribosyl)imidazole-4-carboxamide  (cytosol)
   Genes: PN96_RS00180

504. folD (23703)
   H2O + (6R)-5,10-methenyltetrahydrofolate ⇌ H(+) + (6R)-10-formyltetrahydrofolate  (cytosol)
   Genes: PN96_RS09240

505. purU (19836)
   H2O + (6R)-10-formyltetrahydrofolate → H(+) + formate + (6S)-5,6,7,8-tetrahydrofolate  (cytosol)
   Genes: PN96_RS09315 or PN96_RS22465

506. mqo (46012), EC 1.1.5.4
   a quinone + (S)-malate → oxaloacetate + a quinol  (cytosol)
   Genes: PN96_RS19725 or PN96_RS06560

507. pucG (33870)
   glyoxylate + (S)-2-ureidoglycine ⇌ glycine + N-carbamoyl-2-oxoglycine  (cytosol)
   Genes: PN96_RS06390

508. purD (17456)
   ATP + glycine + 5-phospho-beta-D-ribosylamine → N(1)-(5-phospho-beta-D-ribosyl)glycinamide + H(+) + phosphate + ADP  (cytosol)
   Genes: PN96_RS00175

509. fabA-fabZ (41892)
   (3R)-hydroxytetradecanoyl-[ACP] → H2O + (2E)-tetradecenoyl-[ACP]  (cytosol)
   Genes: PN96_RS05720 or PN96_RS02355

510. ribF (17240)
   H(+) + ATP + FMN ⇌ diphosphate + FAD  (cytosol)
   Genes: PN96_RS11030

511. nfsA (21627)
   2 H(+) + NADPH + FMN → FMNH2 + NADP(+)  (cytosol)
   Genes: PN96_RS15765

512. allantoin isomerase (10807)
   (S)-allantoin ⇌ (R)-allantoin  (cytosol)
   Genes: PN96_RS06415

513. 21143
   inosine + ATP → H(+) + ADP + IMP  (cytosol)
   Genes: PN96_RS07930 or PN96_RS21125

514. apt (31138)
   5-amino-4-imidazolecarboxyamide + 5-phospho-alpha-D-ribose 1-diphosphate → diphosphate + 5-amino-1-(5-phospho-beta-D-ribosyl)imidazole-4-carboxamide  (cytosol)
   Genes: PN96_RS03010

515. purF (14908)
   H2O + 5-phospho-alpha-D-ribose 1-diphosphate + L-glutamine → L-glutamate + diphosphate + 5-phospho-beta-D-ribosylamine  (cytosol)
   Genes: PN96_RS02990

516. nspC (34102)
   H(+) + carboxynorspermidine → CO2 + norspermidine  (cytosol)
   Genes: PN96_RS04075

517. gpmM (15904)
   (2R)-2-phosphoglycerate ⇌ (2R)-3-phosphoglycerate  (cytosol)
   Genes: PN96_RS14635

518. fbp-glpX (11067)
   H2O + beta-D-fructose 1,6-bisphosphate → phosphate + beta-D-fructose 6-phosphate  (cytosol)
   Genes: PN96_RS11905 or PN96_RS12220

519. edd (17280)
   6-phospho-D-gluconate → H2O + 2-dehydro-3-deoxy-6-phospho-D-gluconate  (cytosol)
   Genes: PN96_RS13245

520. eda (17092)
   2-dehydro-3-deoxy-6-phospho-D-gluconate → pyruvate + D-glyceraldehyde 3-phosphate  (cytosol)
   Genes: PN96_RS16775 or PN96_RS13230

521. dodecanoate [acyl-carrier-protein] hydrolase (30119), EC 3.1.2.21
   H2O + dodecanoyl-[ACP] → H(+) + dodecanoate + holo-[ACP]  (cytosol)

522. fabA-fabZ (41908)
   (3R)-hydroxyhexadecanoyl-[ACP] → H2O + (2E)-hexadecenoyl-[ACP]  (cytosol)
   Genes: PN96_RS05720 or PN96_RS02355

523. fabV (41912)
   H(+) + NADPH + (2E)-hexadecenoyl-[ACP] → NADP(+) + hexadecanoyl-[ACP]  (cytosol)
   Genes: PN96_RS07515 and PN96_RS20950

524. hexadecanoate [acyl-carrier-protein] hydrolase (41932), EC 3.1.2.14
   H2O + hexadecanoyl-[ACP] → H(+) + holo-[ACP] + hexadecanoate  (cytosol)

525. fadD (30754)
   ATP + CoA + hexadecanoate ⇌ diphosphate + AMP + hexadecanoyl-CoA  (cytosol)
   Genes: PN96_RS19165 and PN96_RS03940 and PN96_RS09285 and PN96_RS01825 and PN96_RS11725

526. fabV (54900)
   H(+) + NADH + (2E)-hexadecenoyl-[ACP] → NAD(+) + hexadecanoyl-[ACP]  (cytosol)
   Genes: PN96_RS07515 and PN96_RS20950

527. tetradecanoate [acyl-carrier-protein] hydrolase (30123), EC 3.1.2.14
   H2O + tetradecanoyl-[ACP] → H(+) + tetradecanoate + holo-[ACP]  (cytosol)

528. fabA-fabZ (41828)
   (3R)-hydroxyhexanoyl-[ACP] → H2O + (2E)-hexenoyl-[ACP]  (cytosol)
   Genes: PN96_RS05720 or PN96_RS02355

529. fabA-fabZ (41876)
   (3R)-hydroxydodecanoyl-[ACP] → H2O + (2E)-dodecenoyl-[ACP]  (cytosol)
   Genes: PN96_RS05720 or PN96_RS02355

530. fabA-fabZ (41844)
   (3R)-hydroxyoctanoyl-[ACP] → H2O + (2E)-octenoyl-[ACP]  (cytosol)
   Genes: PN96_RS05720 or PN96_RS02355

531. fabV (41848)
   H(+) + NADPH + (2E)-octenoyl-[ACP] → NADP(+) + octanoyl-[ACP]  (cytosol)
   Genes: PN96_RS07515 and PN96_RS20950

532. fabV (41528)
   H(+) + NADH + (2E)-octenoyl-[ACP] → NAD(+) + octanoyl-[ACP]  (cytosol)
   Genes: PN96_RS07515 and PN96_RS20950

533. 10247
   H2O + 4-fumarylacetoacetate → acetoacetate + H(+) + fumarate  (cytosol)
   Genes: PN96_RS06765

534. maiA (14817), EC 5.2.1.2
   4-maleylacetoacetate → 4-fumarylacetoacetate  (cytosol)
   Genes: PN96_RS06760

535. HGD (15449), EC 1.13.11.5
   O2 + homogentisate → H(+) + 4-maleylacetoacetate  (cytosol)
   Genes: PN96_RS06770

536. metK (21083)
   H2O + ATP + L-methionine → diphosphate + phosphate + S-adenosyl-L-methionine  (cytosol)
   Genes: PN96_RS00900

537. hemN (15428)
   coproporphyrinogen III + 2 S-adenosyl-L-methionine → 2 CO2 + 2 5'-deoxyadenosine + protoporphyrinogen IX + 2 L-methionine  (cytosol)
   Genes: PN96_RS12960

538. hemX-cobA (32462)
   uroporphyrinogen III + 2 S-adenosyl-L-methionine → H(+) + 2 S-adenosyl-L-homocysteine + precorrin-2  (cytosol)
   Genes: PN96_RS14040 or PN96_RS20610 or PN96_RS11995 or PN96_RS19430

539. mtnN (17808)
   H2O + S-adenosyl-L-homocysteine → adenine + S-(5-deoxy-D-ribos-5-yl)-L-homocysteine  (cytosol)
   Genes: PN96_RS11270

540. luxS (17756)
   S-(5-deoxy-D-ribos-5-yl)-L-homocysteine → (S)-4,5-dihydroxypentane-2,3-dione + L-homocysteine  (cytosol)
   Genes: PN96_RS01275

541. metL (15761), EC 1.1.1.3
   H(+) + L-aspartate 4-semialdehyde + NADPH → L-homoserine + NADP(+)  (cytosol)
   Genes: PN96_RS14980 or PN96_RS14980

542. thrB (13988)
   ATP + L-homoserine → H(+) + ADP + O-phospho-L-homoserine  (cytosol)
   Genes: PN96_RS11200

543. thrC (10843)
   H2O + O-phospho-L-homoserine → phosphate + L-threonine  (cytosol)
   Genes: PN96_RS11195

544. ilvA (22111)
   L-threonine → 2-oxobutanoate + NH4(+)  (cytosol)
   Genes: PN96_RS13635

545. ltaE (19628)
   L-threonine → acetaldehyde + glycine  (cytosol)
   Genes: PN96_RS20485

546. metL-thrA (15764)
   H(+) + L-aspartate 4-semialdehyde + NADPH → L-homoserine + NADP(+)  (cytosol)
   Genes: PN96_RS14980 or PN96_RS11205

547. metL-thrA (15760)
   H(+) + L-aspartate 4-semialdehyde + NADH → L-homoserine + NAD(+)  (cytosol)
   Genes: PN96_RS14980 or PN96_RS11205

548. metL (15757), EC 1.1.1.3
   H(+) + L-aspartate 4-semialdehyde + NADH → L-homoserine + NAD(+)  (cytosol)
   Genes: PN96_RS14980 or PN96_RS14980

549. 34114
   H(+) + putrescine + L-aspartate 4-semialdehyde + NADPH → H2O + NADP(+) + carboxyspermidine  (cytosol)
   Genes: PN96_RS04070

550. nspC (34098)
   H(+) + carboxyspermidine → CO2 + spermidine  (cytosol)
   Genes: PN96_RS04075

551. proC (14109), EC 1.5.1.2
   2 H(+) + (S)-1-pyrroline-5-carboxylate + NADPH → NADP(+) + L-proline  (cytosol)
   Genes: PN96_RS19875 or PN96_RS00840

552. putA (23787)
   a quinone + L-proline → H(+) + (S)-1-pyrroline-5-carboxylate + a quinol  (cytosol)
   Genes: PN96_RS16400 or PN96_RS19745

553. proC (14105), EC 1.5.1.2
   2 H(+) + (S)-1-pyrroline-5-carboxylate + NADH → NAD(+) + L-proline  (cytosol)
   Genes: PN96_RS19875 or PN96_RS00840

554. gltBgltD-gltDgltB (15504)
   H(+) + 2-oxoglutarate + NADPH + L-glutamine → 2 L-glutamate + NADP(+)  (cytosol)
   Genes: (PN96_RS11250 and PN96_RS11245) or (PN96_RS11255 and PN96_RS11260)

555. guaD (14668)
   H2O + H(+) + guanine → xanthine + NH4(+)  (cytosol)
   Genes: PN96_RS19035 or PN96_RS22165

556. dapB (35326)
   H(+) + NADH + (2S,4S)-4-hydroxy-2,3,4,5-tetrahydrodipicolinate → H2O + (S)-2,3,4,5-tetrahydrodipicolinate + NAD(+)  (cytosol)
   Genes: PN96_RS11310

557. udk (16828)
   uridine + ATP → H(+) + ADP + UMP  (cytosol)
   Genes: PN96_RS03490

558. udk (27653)
   uridine + GTP → H(+) + UMP + GDP  (cytosol)
   Genes: PN96_RS03490

559. pepA-pepN-pepD-pepB (28786)
   H2O + L-cysteinylglycine → L-cysteine + glycine  (cytosol)
   Genes: PN96_RS00625 or PN96_RS05670 or PN96_RS10295 or PN96_RS10635

560. metC (24934)
   H2O + L-cysteine → pyruvate + H(+) + NH4(+) + hydrogen sulfide  (cytosol)
   Genes: PN96_RS07710 or PN96_RS22415

561. dapE (22611)
   H2O + N-succinyl-(2S,6S)-2,6-diaminoheptanedioate → succinate + (2S,6S)-2,6-diaminoheptanedioate  (cytosol)
   Genes: PN96_RS02545

562. dapF (15396)
   (2S,6S)-2,6-diaminoheptanedioate ⇌ meso-2,6-diaminoheptanedioate  (cytosol)
   Genes: PN96_RS14075

563. lysA (15104)
   H(+) + meso-2,6-diaminoheptanedioate → CO2 + L-lysine  (cytosol)
   Genes: PN96_RS14070

564. carA-carB (18636)
   H2O + hydrogencarbonate + 2 ATP + L-glutamine → 2 H(+) + L-glutamate + phosphate + 2 ADP + carbamoyl phosphate  (cytosol)
   Genes: PN96_RS11305 or PN96_RS11300

565. hisHhisF (24796)
   L-glutamine + 5-[(5-phospho-1-deoxy-D-ribulos-1-ylimino)methylamino]-1-(5-phospho-beta-D-ribosyl)imidazole-4-carboxamide → H(+) + L-glutamate + D-erythro-1-(imidazol-4-yl)glycerol 3-phosphate + 5-amino-1-(5-phospho-beta-D-ribosyl)imidazole-4-carboxamide  (cytosol)
   Genes: PN96_RS07885 and PN96_RS07875

566. hisB (11043)
   D-erythro-1-(imidazol-4-yl)glycerol 3-phosphate → H2O + 3-(imidazol-4-yl)-2-oxopropyl phosphate  (cytosol)
   Genes: PN96_RS07890

567. pyrG (26429)
   H2O + ATP + UTP + L-glutamine → 2 H(+) + L-glutamate + CTP + phosphate + ADP  (cytosol)
   Genes: PN96_RS01100

568. glsB-carBcarA (15892)
   H2O + L-glutamine → NH4(+) + L-glutamate  (cytosol)
   Genes: PN96_RS00810 or (PN96_RS11305 and PN96_RS11300)

569. 20572
   H2O + L-arginine ⇌ urea + L-ornithine  (cytosol)
   Genes: PN96_RS06705

570. ureCureBureA (20557), EC 3.5.1.5
   2 H2O + H(+) + urea → hydrogencarbonate + 2 NH4(+)  (cytosol)
   Genes: PN96_RS06270 and PN96_RS06275 and PN96_RS06265

571. can (10751)
   H(+) + hydrogencarbonate ⇌ H2O + CO2  (cytosol)
   Genes: PN96_RS01390 or PN96_RS15570

572. arcB (24371)
   L-ornithine → NH4(+) + L-proline  (cytosol)
   Genes: PN96_RS18645

573. 22967
   H(+) + L-ornithine → CO2 + putrescine  (cytosol)
   Genes: PN96_RS16035

574. speA (17644)
   H(+) + L-arginine → CO2 + agmatine  (cytosol)
   Genes: PN96_RS17085

575. speB (13932)
   H2O + agmatine → urea + putrescine  (cytosol)
   Genes: agmatinase

576. aguA (18040)
   H2O + agmatine → NH4(+) + N-carbamoylputrescine  (cytosol)
   Genes: PN96_RS05090

577. aguB (22287)
   H2O + 2 H(+) + N-carbamoylputrescine → CO2 + NH4(+) + putrescine  (cytosol)
   Genes: PN96_RS05085

578. metF (19820)
   H(+) + (6R)-5,10-methylene-5,6,7,8-tetrahydrofolate + NADPH → (6S)-5-methyl-5,6,7,8-tetrahydrofolate + NADP(+)  (cytosol)
   Genes: PN96_RS14985

579. tmk (13520)
   ATP + dTMP → ADP + dTDP  (cytosol)
   Genes: PN96_RS03580

580. ndk (27685)
   ATP + dTDP → dTTP + ADP  (cytosol)
   Genes: PN96_RS10630

581. mazG (28537)
   H2O + dTTP → H(+) + diphosphate + dTMP  (cytosol)
   Genes: PN96_RS01095

582. ushA-surE (11083)
   H2O + dTMP → thymidine + phosphate  (cytosol)
   Genes: PN96_RS07630 or PN96_RS09825 or PN96_RS21040 or PN96_RS01130 or PN96_RS21635

583. tdk (19132)
   thymidine + ATP → H(+) + ADP + dTMP  (cytosol)
   Genes: PN96_RS07840

584. tmk (30658)
   dUMP + ATP → ADP + dUDP  (cytosol)
   Genes: PN96_RS03580

585. ndk (28585)
   ATP + dUDP → ADP + dUTP  (cytosol)
   Genes: PN96_RS10630

586. ushA-surE (29358)
   H2O + dUMP → 2'-deoxyuridine + phosphate  (cytosol)
   Genes: PN96_RS07630 or PN96_RS09825 or PN96_RS21040 or PN96_RS01130 or PN96_RS21635

587. tdk (28209)
   2'-deoxyuridine + ATP → H(+) + dUMP + ADP  (cytosol)
   Genes: PN96_RS07840

588. pta (28049)
   phosphate + propanoyl-CoA → CoA + propanoyl phosphate  (cytosol)
   Genes: PN96_RS03410 or PN96_RS22305

589. ackA1-ackA2 (23151)
   propanoate + ATP ⇌ ADP + propanoyl phosphate  (cytosol)
   Genes: PN96_RS03415 or PN96_RS21805

590. paaG (31846)
   2-(1,2-epoxy-1,2-dihydrophenyl)acetyl-CoA ⇌ 2-oxepin-2(3H)-ylideneacetyl-CoA  (cytosol)
   Genes: PN96_RS18940

591. paaZ (31758)
   H2O + 2-oxepin-2(3H)-ylideneacetyl-CoA → 3-oxo-5,6-dehydrosuberyl-CoA semialdehyde  (cytosol)
   Genes: PN96_RS18905

592. hemD (18968)
   hydroxymethylbilane ⇌ H2O + uroporphyrinogen III  (cytosol)
   Genes: PN96_RS14045

593. hemE (19868)
   4 H(+) + uroporphyrinogen III → 4 CO2 + coproporphyrinogen III  (cytosol)
   Genes: PN96_RS00140

594. hemF (18260)
   2 H(+) + O2 + coproporphyrinogen III → 2 H2O + 2 CO2 + protoporphyrinogen IX  (cytosol)
   Genes: PN96_RS13765

595. metC (13968)
   H2O + L,L-cystathionine → pyruvate + NH4(+) + L-homocysteine  (cytosol)
   Genes: PN96_RS07710 or PN96_RS22415

596. fabA-fabZ (41860)
   (3R)-hydroxydecanoyl-[ACP] → H2O + (2E)-decenoyl-[ACP]  (cytosol)
   Genes: PN96_RS05720 or PN96_RS02355

597. fabV (41864)
   H(+) + NADPH + (2E)-decenoyl-[ACP] → NADP(+) + decanoyl-[ACP]  (cytosol)
   Genes: PN96_RS07515 and PN96_RS20950

598. fabV (54936)
   H(+) + NADH + (2E)-decenoyl-[ACP] → NAD(+) + decanoyl-[ACP]  (cytosol)
   Genes: PN96_RS07515 and PN96_RS20950

599. fabA-fabZ (41924)
   (3R)-hydroxyoctadecanoyl-[ACP] → H2O + (2E)-octadecenoyl-[ACP]  (cytosol)
   Genes: PN96_RS05720 or PN96_RS02355

600. xsc (24207)
   phosphate + sulfoacetaldehyde → H(+) + sulfite + acetyl phosphate  (cytosol)
   Genes: PN96_RS22355

601. cysI-cysJ (13804)
   4 H(+) + sulfite + 3 NADPH → 3 H2O + hydrogen sulfide + 3 NADP(+)  (cytosol)
   Genes: PN96_RS15170 or PN96_RS15165

602. metC (24930)
   H2O + L-cystine → pyruvate + NH4(+) + S-sulfanyl-L-cysteine  (cytosol)
   Genes: PN96_RS07710 or PN96_RS22415

603. hxpB (19540)
   H2O + D-mannitol 1-phosphate → D-mannitol + phosphate  (cytosol)
   Genes: PN96_RS17910 or PN96_RS22370

604. rbsK (13700)
   ATP + D-ribose → H(+) + ADP + D-ribose 5-phosphate  (cytosol)
   Genes: ribokinase

605. cyaA (13668)
   GTP → diphosphate + 3',5'-cyclic GMP  (cytosol)
   Genes: PN96_RS14055

606. pdxH (30778)
   H2O + O2 + pyridoxamine → H2O2 + pyridoxal + NH4(+)  (cytosol)
   Genes: PN96_RS16420

607. pdxY (10227)
   pyridoxal + ATP → H(+) + ADP + pyridoxal 5'-phosphate  (cytosol)
   Genes: PN96_RS15860 or PN96_RS22225

608. serB (21211)
   H2O + O-phospho-L-serine → L-serine + phosphate  (cytosol)
   Genes: PN96_RS01795

609. torA-torZ (22027)
   2 H(+) + trimethylamine N-oxide + NADH → H2O + NAD(+) + trimethylamine  (cytosol)
   Genes: PN96_RS07800 or PN96_RS16880

610. ndh-wrbA (46160), EC 1.6.5.2, 1.6.5.9
   a quinone + H(+) + NADH → a quinol + NAD(+)  (cytosol)
   Genes: PN96_RS08665 or PN96_RS24125 or PN96_RS20420

611. ushA-surE (29370)
   H2O + CMP → cytidine + phosphate  (cytosol)
   Genes: PN96_RS07630 or PN96_RS09825 or PN96_RS21040 or PN96_RS01130 or PN96_RS21635

612. udk (24677)
   cytidine + ATP → H(+) + ADP + CMP  (cytosol)
   Genes: PN96_RS03490

613. cdd (16072)
   H2O + H(+) + cytidine → uridine + NH4(+)  (cytosol)
   Genes: PN96_RS07205

614. udk (28165)
   cytidine + GTP → H(+) + GDP + CMP  (cytosol)
   Genes: PN96_RS03490

615. prpE-acs-acsA (20373), EC 6.2.1.17
   propanoate + ATP + CoA → diphosphate + AMP + propanoyl-CoA  (cytosol)
   Genes: PN96_RS05445 or PN96_RS14410 or PN96_RS21410

616. 23163
   L-rhamnopyranose ⇌ L-rhamnulose  (cytosol)
   Genes: PN96_RS10475

617. rhaB (20117), EC 2.7.1.5
   L-rhamnulose + ATP → H(+) + ADP + L-rhamnulose 1-phosphate  (cytosol)
   Genes: rhamnulokinase

618. ushA-surE (29366)
   H2O + dCMP → 2'-deoxycytidine + phosphate  (cytosol)
   Genes: PN96_RS07630 or PN96_RS09825 or PN96_RS21040 or PN96_RS01130 or PN96_RS21635

619. cdd (13436)
   H2O + H(+) + 2'-deoxycytidine → 2'-deoxyuridine + NH4(+)  (cytosol)
   Genes: PN96_RS07205

620. ushA-surE (29378)
   H2O + AMP → adenosine + phosphate  (cytosol)
   Genes: PN96_RS07630 or PN96_RS09825 or PN96_RS21040 or PN96_RS01130 or PN96_RS21635

621. add (24411)
   H2O + H(+) + adenosine → inosine + NH4(+)  (cytosol)
   Genes: PN96_RS12955

622. ppa-ppaC (24579)
   H2O + diphosphate → H(+) + 2 phosphate  (cytosol)
   Genes: PN96_RS11910 or PN96_RS07785

623. paaF (30550)
   (3S)-hydroxyhexanoyl-CoA ⇌ H2O + (2E)-hexenoyl-CoA  (cytosol)
   Genes: PN96_RS18935

624. fadE (31210)
   FADH2 + (2E)-hexenoyl-CoA → H(+) + FAD + hexanoyl-CoA  (cytosol)
   Genes: PN96_RS02445

625. mhpA (27849)
   H(+) + O2 + (2E)-3-(3-hydroxyphenyl)prop-2-enoate + NADH → H2O + NAD(+) + (2E)-3-(2,3-dihydroxyphenyl)prop-2-enoate  (cytosol)
   Genes: PN96_RS06365

626. 11143
   alpha-D-mannose 1-phosphate ⇌ D-mannose 6-phosphate  (cytosol)
   Genes: PN96_RS22960

627. ndk (30942)
   ATP + dIDP ⇌ ADP + dITP  (cytosol)
   Genes: PN96_RS10630

628. rdgB (28345)
   H2O + dITP → H(+) + diphosphate + dIMP  (cytosol)
   Genes: PN96_RS00820

629. galK (13556)
   alpha-D-galactose + ATP → H(+) + ADP + alpha-D-galactose 1-phosphate  (cytosol)
   Genes: galactokinase

630. galT (13992)
   alpha-D-galactose 1-phosphate + UDP-alpha-D-glucose ⇌ alpha-D-glucose 1-phosphate + UDP-alpha-D-galactose  (cytosol)
   Genes: PN96_RS16150 or PN96_RS22440

631. pgm (23536), EC 5.4.2.2, 5.4.2.5
   alpha-D-glucose 1-phosphate ⇌ alpha-D-glucose 6-phosphate  (cytosol)
   Genes: PN96_RS09435

632. pgi (16252)
   alpha-D-glucose 6-phosphate ⇌ beta-D-glucose 6-phosphate  (cytosol)
   Genes: PN96_RS15130

633. glgC (12123)
   H(+) + ATP + alpha-D-glucose 1-phosphate → diphosphate + ADP-alpha-D-glucose  (cytosol)
   Genes: PN96_RS08410 or PN96_RS21135

634. Glycogen synthase (ADPGlc) (glycogen_synthase)
   ADP-alpha-D-glucose → H(+) + ADP + Glycogen  (cytosol)
   Genes: PN96_RS08405

635. Glycogen phosphorylase (glycogen_phosphorylase)
   phosphate + Glycogen → alpha-D-glucose 1-phosphate  (cytosol)
   Genes: PN96_RS15820

636. galU (19892)
   H(+) + UTP + alpha-D-glucose 1-phosphate → diphosphate + UDP-alpha-D-glucose  (cytosol)
   Genes: PN96_RS00295

637. galE (22168), EC 5.1.3.2
   UDP-alpha-D-glucose ⇌ UDP-alpha-D-galactose  (cytosol)
   Genes: PN96_RS20905

638. galE (22171)
   UDP-alpha-D-glucose ⇌ UDP-alpha-D-galactose  (cytosol)
   Genes: PN96_RS16155

639. VV3248-pheA (12539)
   H(+) + L-arogenate → H2O + CO2 + L-phenylalanine  (cytosol)
   Genes: PN96_RS13620 or PN96_RS10930

640. phhA (30790)
   O2 + L-phenylalanine + (6R)-L-erythro-5,6,7,8-tetrahydrobiopterin ⇌ H2O + (6R)-L-erythro-6,7-dihydrobiopterin + L-tyrosine  (cytosol)
   Genes: PN96_RS22790

641. katG (10712), EC 1.13.12.9
   O2 + L-phenylalanine → H2O + CO2 + 2-phenylacetamide  (cytosol)
   Genes: PN96_RS20240

642. phhA (20276)
   O2 + L-phenylalanine + (6R)-L-erythro-5,6,7,8-tetrahydrobiopterin → (4aS,6R)-4a-hydroxy-L-erythro-5,6,7,8-tetrahydrobiopterin + L-tyrosine  (cytosol)
   Genes: PN96_RS22790

643. phhB (11923)
   (4aS,6R)-4a-hydroxy-L-erythro-5,6,7,8-tetrahydrobiopterin → H2O + (6R)-L-erythro-6,7-dihydrobiopterin  (cytosol)
   Genes: PN96_RS22785

644. PAL (21384), EC 4.3.1.24, 4.3.1.25
   L-phenylalanine → (E)-cinnamate + NH4(+)  (cytosol)

645. hcaEhcaDhcaChcaF (25061)
   H(+) + O2 + (E)-cinnamate + NADH → NAD(+) + (2E)-3-(cis-5,6-dihydroxycyclohexa-1,3-dien-1-yl)prop-2-enoate  (cytosol)
   Genes: PN96_RS06535 and PN96_RS06530 and PN96_RS06540 and PN96_RS06550

646. ndk (25101)
   ATP + UDP → ADP + UTP  (cytosol)
   Genes: PN96_RS10630

647. mazG (29398)
   H2O + UTP → H(+) + diphosphate + UMP  (cytosol)
   Genes: PN96_RS01095

648. 14800
   ATP + 2-dehydro-3-deoxy-D-gluconate → H(+) + ADP + 2-dehydro-3-deoxy-6-phospho-D-gluconate  (cytosol)
   Genes: PN96_RS16770

649. pdxY (25107)
   ATP + pyridoxamine → H(+) + ADP + pyridoxamine 5'-phosphate  (cytosol)
   Genes: PN96_RS15860 or PN96_RS22225

650. pdxH (15820)
   H2O + O2 + pyridoxamine 5'-phosphate → H2O2 + NH4(+) + pyridoxal 5'-phosphate  (cytosol)
   Genes: PN96_RS16420

651. galM (28678)
   alpha-D-galactose ⇌ beta-D-galactose  (cytosol)
   Genes: galactose-1-epimerase

652. nudF-nudE (10415)
   H2O + ADP-D-ribose → 2 H(+) + AMP + D-ribose 5-phosphate  (cytosol)
   Genes: PN96_RS11510 or PN96_RS12810 or PN96_RS20490

653. argE (15944)
   H2O + N(2)-acetyl-L-ornithine → acetate + L-ornithine  (cytosol)
   Genes: PN96_RS15000

654. gph (14372)
   H2O + 2-phosphoglycolate → glycolate + phosphate  (cytosol)
   Genes: PN96_RS14805

655. coaA (22475)
   (R)-pantetheine + ATP → H(+) + ADP + (R)-4'-phosphopantetheine  (cytosol)
   Genes: PN96_RS00060

656. nirBnirD (24631)
   5 H(+) + nitrite + 3 NADH → 2 H2O + NH4(+) + 3 NAD(+)  (cytosol)
   Genes: (PN96_RS19420 and PN96_RS19425) or (PN96_RS20595 and PN96_RS20600)

657. gfa (22491)
   S-(hydroxymethyl)glutathione → formaldehyde + glutathione  (cytosol)

658. cpdB (27861)
   H2O + 2',3'-cyclophospho-GMP → H(+) + 3'-GMP  (cytosol)
   Genes: PN96_RS12000

659. ltaE (26212)
   L-allo-threonine → acetaldehyde + glycine  (cytosol)
   Genes: PN96_RS20485

660. idnK (19436)
   D-gluconate + ATP → H(+) + ADP + 6-phospho-D-gluconate  (cytosol)
   Genes: gluconokinase or gluconokinase

661. cpdB (27881)
   H2O + 2',3'-cyclophospho-UMP → H(+) + 3'-UMP  (cytosol)
   Genes: PN96_RS12000

662. cpdB (27893)
   H2O + 3'-UMP → uridine + phosphate  (cytosol)
   Genes: PN96_RS12000

663. 14548
   H2O + nicotinamide → NH4(+) + nicotinate  (cytosol)
   Genes: nicotinamidase

664. adk (12976)
   ATP + AMP ⇌ 2 ADP  (cytosol)
   Genes: PN96_RS09515

665. ushA-surE (29374)
   H2O + dAMP → 2'-deoxyadenosine + phosphate  (cytosol)
   Genes: PN96_RS07630 or PN96_RS09825 or PN96_RS21040 or PN96_RS01130 or PN96_RS21635

666. add (28193)
   H2O + H(+) + 2'-deoxyadenosine → NH4(+) + 2'-deoxyinosine  (cytosol)
   Genes: PN96_RS12955

667. cysDcysN (18133), EC 2.7.7.4
   H(+) + sulfate + ATP ⇌ diphosphate + adenosine 5'-phosphosulfate  (cytosol)
   Genes: (PN96_RS12475 and PN96_RS11985) or (PN96_RS12490 and PN96_RS11990)

668. cysC (24152), EC 2.7.1.25
   ATP + adenosine 5'-phosphosulfate → H(+) + ADP + 3'-phosphoadenylyl sulfate  (cytosol)
   Genes: PN96_RS12480 or PN96_RS11975

669. cysH (11727)
   [thioredoxin]-dithiol + 3'-phosphoadenylyl sulfate → 2 H(+) + sulfite + [thioredoxin]-disulfide + adenosine 3',5'-bisphosphate  (cytosol)
   Genes: PN96_RS15175

670. nrdBnrdA (28037)
   H2O + [thioredoxin]-disulfide + dADP ⇌ [thioredoxin]-dithiol + ADP  (cytosol)
   Genes: PN96_RS04115 and PN96_RS04120

671. nrdBnrdA (28041)
   [thioredoxin]-dithiol + CDP → H2O + [thioredoxin]-disulfide + dCDP  (cytosol)
   Genes: PN96_RS04115 and PN96_RS04120

672. trxB (20345), EC 1.8.1.9
   H(+) + [thioredoxin]-disulfide + NADPH → [thioredoxin]-dithiol + NADP(+)  (cytosol)
   Genes: PN96_RS07425

673. nrdBnrdA (28029)
   [thioredoxin]-dithiol + UDP → H2O + [thioredoxin]-disulfide + dUDP  (cytosol)
   Genes: PN96_RS04115 and PN96_RS04120

674. yebR (19993), EC 1.8.4.11, 1.8.4.13
   [thioredoxin]-dithiol + L-methionine (S)-S-oxide → H2O + [thioredoxin]-disulfide + L-methionine  (cytosol)
   Genes: PN96_RS05650

675. nrdBnrdA (28033)
   [thioredoxin]-dithiol + GDP → H2O + [thioredoxin]-disulfide + dGDP  (cytosol)
   Genes: PN96_RS04115 and PN96_RS04120

676. ndk (27681)
   ATP + dCDP → ADP + dCTP  (cytosol)
   Genes: PN96_RS10630

677. cysQ (10040), EC 3.1.3.7
   H2O + adenosine 3',5'-bisphosphate → phosphate + AMP  (cytosol)
   Genes: PN96_RS12815

678. cysQ (77642)
   H2O + 3'-phosphoadenylyl sulfate → phosphate + adenosine 5'-phosphosulfate  (cytosol)
   Genes: PN96_RS12815

679. pdxH (15036)
   O2 + pyridoxine → H2O2 + pyridoxal  (cytosol)
   Genes: PN96_RS16420

680. katG (20309), EC 1.11.1.21, 1.11.1.6
   2 H2O2 → 2 H2O + O2  (cytosol)
   Genes: PN96_RS21625

681. bioH (42703)
   H2O + 6-carboxyhexanoyl-[ACP] methyl ester → H(+) + methanol + 6-carboxyhexanoyl-[ACP]  (cytosol)
   Genes: PN96_RS12795

682. rbsK (30874)
   ATP + 2-deoxy-D-ribose → H(+) + ADP + 2-deoxy-D-ribose 5-phosphate  (cytosol)
   Genes: ribokinase

683. carB-carA (30758)
   carbamate + ATP → ADP + carbamoyl phosphate  (cytosol)
   Genes: PN96_RS11300 or PN96_RS11305 or PN96_RS22110

684. ilvD (24812)
   (2R)-2,3-dihydroxy-3-methylbutanoate → 3-methyl-2-oxobutanoate + H2O  (cytosol)
   Genes: PN96_RS13640

685. ndk (27689)
   ATP + GDP → GTP + ADP  (cytosol)
   Genes: PN96_RS10630

686. glpK (21647)
   glycerol + ATP → H(+) + ADP + sn-glycerol 3-phosphate  (cytosol)
   Genes: PN96_RS01980

687. fucI (17236)
   L-fucose ⇌ L-fuculose  (cytosol)
   Genes: PN96_RS21835

688. fucK (12379)
   L-fuculose + ATP → H(+) + ADP + L-fuculose 1-phosphate  (cytosol)
   Genes: L-fuculokinase

689. fucA (12936)
   L-fuculose 1-phosphate → (S)-lactaldehyde + dihydroxyacetone phosphate  (cytosol)
   Genes: PN96_RS21825

690. paaF (31194)
   (3S)-hydroxydecanoyl-CoA ⇌ H2O + (2E)-decenoyl-CoA  (cytosol)
   Genes: PN96_RS18935

691. fadE (28357)
   FADH2 + (2E)-decenoyl-CoA → H(+) + FAD + decanoyl-CoA  (cytosol)
   Genes: PN96_RS02445

692. 4-hydroxyproline epimerase (21152), EC 5.1.1.8
   trans-4-hydroxy-L-proline → cis-4-hydroxy-D-proline  (cytosol)
   Genes: PN96_RS19825

693. sucrose hydrolase (33791)
   H2O + sucrose 6(F)-phosphate → beta-D-fructose + beta-D-glucose 6-phosphate  (cytosol)
   Genes: PN96_RS07250

694. Galactosidases (28659)
   H2O + beta-lactose → beta-D-glucose + beta-D-galactose  (cytosol)
   Genes: PN96_RS16165

695. glk (17825), EC 2.7.1.1, 2.7.1.2
   beta-D-glucose + ATP → H(+) + ADP + beta-D-glucose 6-phosphate  (cytosol)
   Genes: glucokinase

696. araA (14824)
   beta-L-arabinopyranose ⇌ L-ribulose  (cytosol)
   Genes: PN96_RS16260

697. araB (22075)
   L-ribulose + ATP → H(+) + ADP + L-ribulose 5-phosphate  (cytosol)
   Genes: ribulokinase

698. folB (10543)
   7,8-dihydroneopterin → glycolaldehyde + 6-hydroxymethyl-7,8-dihydropterin  (cytosol)
   Genes: PN96_RS11585

699. folK (11415)
   ATP + 6-hydroxymethyl-7,8-dihydropterin → H(+) + AMP + (7,8-dihydropterin-6-yl)methyl diphosphate  (cytosol)
   Genes: PN96_RS01420 or PN96_RS11580

700. relA (22091)
   ATP + GTP → guanosine 3'-diphosphate 5'-triphosphate + AMP  (cytosol)
   Genes: PN96_RS01090

701. ppx (13076)
   guanosine 3'-diphosphate 5'-triphosphate + H2O → H(+) + phosphate + guanosine 3',5'-bis(diphosphate)  (cytosol)
   Genes: exopolyphosphatase

702. spoT (14256)
   H2O + guanosine 3',5'-bis(diphosphate) → H(+) + diphosphate + GDP  (cytosol)
   Genes: PN96_RS12740

703. hisB (14468)
   H2O + L-histidinol phosphate → phosphate + L-histidinol  (cytosol)
   Genes: PN96_RS07890

704. 22927
   H2O + H(+) + dCMP → dUMP + NH4(+)  (cytosol)
   Genes: PN96_RS18360

705. glpE-sseA (16884)
   hydrogen cyanide + thiosulfate → 2 H(+) + sulfite + thiocyanate  (cytosol)
   Genes: PN96_RS14210 or PN96_RS18435

706. cysG-cobA (24363)
   2 H(+) + siroheme → Fe(2+) + sirohydrochlorin  (cytosol)
   Genes: PN96_RS05600 or PN96_RS11995

707. cpdB (27889)
   H2O + 2',3'-cyclophospho-AMP → H(+) + 3'-AMP  (cytosol)
   Genes: PN96_RS12000

708. cpdB (27901)
   H2O + 3'-AMP → adenosine + phosphate  (cytosol)
   Genes: PN96_RS12000

709. pyrF (11599)
   H(+) + orotidine 5'-phosphate → CO2 + UMP  (cytosol)
   Genes: PN96_RS03690

710. adk (23103)
   ATP + dAMP → ADP + dADP  (cytosol)
   Genes: PN96_RS09515

711. ndk (27677)
   ATP + dADP → ADP + dATP  (cytosol)
   Genes: PN96_RS10630

712. ribBA-ribA (23707)
   4 H2O + GTP → 3 H(+) + formate + 2 phosphate + 2,5-diamino-6-hydroxy-4-(5-phosphoribosylamino)-pyrimidine  (cytosol)
   Genes: PN96_RS10245 or PN96_RS04140

713. ribD (21871)
   H2O + H(+) + 2,5-diamino-6-hydroxy-4-(5-phosphoribosylamino)-pyrimidine → NH4(+) + 5-amino-6-(5-phospho-D-ribosylamino)uracil  (cytosol)
   Genes: PN96_RS10255

714. ribD (17848)
   H(+) + NADPH + 5-amino-6-(5-phospho-D-ribosylamino)uracil → NADP(+) + 5-amino-6-(5-phospho-D-ribitylamino)uracil  (cytosol)
   Genes: PN96_RS10255

715. yigB (25200)
   H2O + 5-amino-6-(5-phospho-D-ribitylamino)uracil → 5-amino-6-(D-ribitylamino)uracil + phosphate  (cytosol)
   Genes: PN96_RS14090

716. 15652
   carbamate + 2 H(+) → CO2 + NH4(+)  (cytosol)

717. 30782
   H(+) + D-gluconate + FAD ⇌ 2-dehydro-D-gluconate + FADH2  (cytosol)
   Genes: PN96_RS06730 or PN96_RS06735

718. ppnN (20132)
   H2O + AMP → adenine + D-ribose 5-phosphate  (cytosol)
   Genes: PN96_RS10160

719. leuDleuC (10679)
   H2O + 2-isopropylmaleate → (2R,3S)-3-isopropylmalate  (cytosol)
   Genes: PN96_RS11765 and PN96_RS11770

720. pyrD (30190)
   a quinone + (S)-dihydroorotate → a quinol + orotate  (cytosol)
   Genes: PN96_RS05685

721. ppnN (30078)
   H2O + CMP → cytosine + D-ribose 5-phosphate  (cytosol)
   Genes: PN96_RS10160

722. cysQ (77643), EC 3.1.3.7
   H2O + adenosine 2',5'-bisphosphate ⇌ phosphate + AMP  (cytosol)
   Genes: PN96_RS12815

723. hemL (14268)
   (S)-4-amino-5-oxopentanoate → 5-aminolevulinate  (cytosol)
   Genes: PN96_RS01580

724. paaF (31078)
   (3S)-3-hydroxydodecanoyl-CoA ⇌ H2O + (2E)-dodecenoyl-CoA  (cytosol)
   Genes: PN96_RS18935

725. fadE (31042)
   (2E)-dodecenoyl-CoA + FADH2 → H(+) + dodecanoyl-CoA + FAD  (cytosol)
   Genes: PN96_RS02445

726. paaF (31166)
   (3S)-hydroxyhexadecanoyl-CoA ⇌ H2O + (2E)-hexadecenoyl-CoA  (cytosol)
   Genes: PN96_RS18935

727. fadE (30750)
   FADH2 + (2E)-hexadecenoyl-CoA → H(+) + hexadecanoyl-CoA + FAD  (cytosol)
   Genes: PN96_RS02445

728. dsdA (13980)
   D-serine → pyruvate + NH4(+)  (cytosol)
   Genes: PN96_RS07440

729. cmk (25097)
   ATP + dCMP → ADP + dCDP  (cytosol)
   Genes: PN96_RS03665

730. apaH (24255)
   H2O + P(1),P(4)-bis(5'-adenosyl) tetraphosphate → 2 H(+) + 2 ADP  (cytosol)
   Genes: PN96_RS11810

731. birA (31118)
   H(+) + ATP + biotin → diphosphate + biotinyl-5'-AMP  (cytosol)
   Genes: PN96_RS00055

732. fucI (13852)
   D-arabinose ⇌ D-ribulose  (cytosol)
   Genes: PN96_RS21835

733. cyaA (15392)
   ATP → diphosphate + 3',5'-cyclic AMP  (cytosol)
   Genes: PN96_RS14055

734. cpdA (25280)
   H2O + 3',5'-cyclic AMP → H(+) + AMP  (cytosol)
   Genes: PN96_RS11500

735. pdxY (25111)
   pyridoxine + ATP → H(+) + ADP + pyridoxine 5'-phosphate  (cytosol)
   Genes: PN96_RS15860 or PN96_RS22225

736. paaF (31174)
   (3S)-hydroxytetradecanoyl-CoA ⇌ H2O + (2E)-tetradecenoyl-CoA  (cytosol)
   Genes: PN96_RS18935

737. fadE (28361)
   FADH2 + (2E)-tetradecenoyl-CoA → H(+) + tetradecanoyl-CoA + FAD  (cytosol)
   Genes: PN96_RS02445

738. cmk (11603)
   ATP + CMP → ADP + CDP  (cytosol)
   Genes: PN96_RS03665

739. ndk (25240)
   ATP + CDP → CTP + ADP  (cytosol)
   Genes: PN96_RS10630

740. trans-4-hydroxy-L-proline dehydratase (54644), EC 4.2.1.172
   trans-4-hydroxy-L-proline → H2O + H(+) + (S)-1-pyrroline-5-carboxylate  (cytosol)

741. yjjX (28406), EC 3.6.1.73
   H2O + XTP → H(+) + phosphate + XDP  (cytosol)
   Genes: PN96_RS10935

742. rdgB (28613)
   H2O + XTP → H(+) + diphosphate + XMP  (cytosol)
   Genes: PN96_RS00820

743. hisIE (22831)
   H2O + 1-(5-phospho-beta-D-ribosyl)-ATP → H(+) + diphosphate + 1-(5-phospho-beta-D-ribosyl)-5'-AMP  (cytosol)
   Genes: PN96_RS07870

744. hisIE (20052)
   H2O + 1-(5-phospho-beta-D-ribosyl)-5'-AMP → 1-(5-phospho-beta-D-ribosyl)-5-[(5-phospho-beta-D-ribosylamino)methylideneamino]imidazole-4-carboxamide  (cytosol)
   Genes: PN96_RS07870

745. hisA (15469), EC 5.3.1.16
   1-(5-phospho-beta-D-ribosyl)-5-[(5-phospho-beta-D-ribosylamino)methylideneamino]imidazole-4-carboxamide → 5-[(5-phospho-1-deoxy-D-ribulos-1-ylimino)methylamino]-1-(5-phospho-beta-D-ribosyl)imidazole-4-carboxamide  (cytosol)
   Genes: PN96_RS07880

746. mazG (14248)
   H2O + ATP → H(+) + diphosphate + AMP  (cytosol)
   Genes: PN96_RS01095

747. cpdB (27885)
   H2O + 2',3'-cyclophospho-CMP → H(+) + 3'-CMP  (cytosol)
   Genes: PN96_RS12000

748. cpdB (27897)
   H2O + 3'-CMP → cytidine + phosphate  (cytosol)
   Genes: PN96_RS12000

749. mazG (13065), EC 3.6.4.10, 3.6.4.12, 3.6.4.13, 3.6.4.6, 3.6.4.7, 5.6.2.3, 5.6.2.4
   H2O + ATP → H(+) + phosphate + ADP  (cytosol)
   Genes: PN96_RS01095

750. ndk (30350)
   ATP + IDP ⇌ ADP + ITP  (cytosol)
   Genes: PN96_RS10630

751. ndk (28333)
   H2O + ITP → H(+) + phosphate + IDP  (cytosol)
   Genes: PN96_RS10630

752. yjjX (28330), EC 3.6.1.73
   H2O + ITP → H(+) + phosphate + IDP  (cytosol)
   Genes: PN96_RS10935

753. mazG (29402)
   H2O + ITP → H(+) + diphosphate + IMP  (cytosol)
   Genes: PN96_RS01095

754. sarcosine oxidase (13316)
   H2O + O2 + sarcosine → H2O2 + formaldehyde + glycine  (cytosol)
   Genes: PN96_RS22480 and PN96_RS23205 and PN96_RS22475 and PN96_RS22470 and PN96_RS22485

755. dgcA (74167), EC 1.5.7.3
   H2O + 2 oxidized 2[4Fe-4S]-[ferredoxin] + N,N-dimethylglycine → 2 H(+) + formaldehyde + 2 reduced 2[4Fe-4S]-[ferredoxin] + sarcosine  (cytosol)
   Genes: PN96_RS22675 or PN96_RS22670